One subsystem of AGORA2 Enterococcus faecalis B1851, a genome-scale metabolic model of Enterococcus faecalis B1851, version 2.01: 4 reactions and 4 genes.

1. Acetoacetyl Coenzyme A:Acetate Coa-Transferase, EC 6.2.1.16
   Acetoacetate + ATP + CoA → Acetoacetyl-CoA + AMP + Diphosphate  (cytosol)
   Genes: SO5_RS06775 and unknown gene
   Rhea 16120; KEGG R01357; MetaNetX MNXR95136

2. 2-Oxobutanoate formate lyase, EC 2.3.1.54
   2-Oxobutanoate + CoA → Formate + Propanoyl-CoA  (cytosol)
   Genes: SO5_RS12495
   MetaNetX MNXR3938

3. Phosphate acetyltransferase, EC 2.3.1.8
   phosphate + Propanoyl-CoA → CoA + Propanoyl phosphate  (cytosol)
   Genes: SO5_RS09210
   MetaNetX MNXR4501

4. Propionate kinase, EC 2.7.2.1
   ADP + Propanoyl phosphate ⇌ ATP + Propionate  (cytosol)
   Genes: SO5_RS14225
   MetaNetX MNXR4375

Genes: SO5_RS06775, SO5_RS12495, SO5_RS14225, SO5_RS09210

Subsystem: Propanoate metabolism